KBase model GCF_000191045.1: Fatty acid biosynthesis
Organism: Desulfurobacterium thermolithotrophum DSM 11699
21 reactions and 9 genes.
The model file names no subsystems; reactions are grouped by the subsystem or pathway that their identifiers have in BiGG, VMH, KEGG or MetaCyc, so a group may be only a fragment of its pathway.

1. biotin-carboxyl-carrier-protein:carbon-dioxide ligase (ADP-forming), EC 6.3.4.14
   ATP + H2CO3 + Holo-[carboxylase] <=> ADP + Phosphate + H+ + Carboxybiotin-carboxyl-carrier protein  (cytosol)
   Genes: DESTER_RS00275 and DESTER_RS06910 and DESTER_RS05550 and DESTER_RS00280

2. [Acyl-carrier-protein] acetyltransferase
   CoA + H+ + hexadecanoyl-acp <=> Palmitoyl-CoA + ACP  (cytosol)
   Genes: DESTER_RS01475

3. Malonyl-CoA:[acyl-carrier-protein] S-malonyltransferase, EC 2.3.1.39, 2.3.1.85, 2.3.1.86
   H+ + Malonyl-CoA + ACP <=> CoA + Malonyl-acyl-carrierprotein-  (cytosol)
   Genes: DESTER_RS01475

4. butyryl-[acyl-carrier protein]:malonyl-[acyl-carrier-protein] C-acyltransferase (decarboxylating), EC 2.3.1.179, 2.3.1.180, 2.3.1.41
   Butyryl-ACP + Malonyl-acyl-carrierprotein- => CO2 + 3-Oxohexanoyl-[acp] + ACP  (cytosol)
   Genes: DESTER_RS04530 and DESTER_RS02905

5. (3R)-3-Hydroxyhexanoyl-[acyl-carrier-protein]:NADP+ oxidoreductase, EC 1.1.1.100, 2.3.1.85, 2.3.1.86
   NADP + D-3-Hydroxyhexanoyl-[acp] <=> NADPH + 3-Oxohexanoyl-[acp]  (cytosol)
   Genes: DESTER_RS05205

6. acetyl-CoA:[acyl-carrier-protein] S-acetyltransferase, EC 2.3.1.179, 2.3.1.180, 2.3.1.38
   Acetyl-CoA + ACP <=> CoA + Acetyl-ACP  (cytosol)
   Genes: DESTER_RS04530 and DESTER_RS02905

7. Acyl-[acyl-carrier-protein]:malonyl-[acyl-carrier-protein] C-acyltransferase (decarboxylating), EC 2.3.1.179, 2.3.1.180, 2.3.1.41
   Malonyl-acyl-carrierprotein- + Acetyl-ACP => CO2 + Acetoacetyl-ACP + ACP  (cytosol)
   Genes: DESTER_RS04530 and DESTER_RS02905

8. (3R)-3-Hydroxybutanoyl-[acyl-carrier protein]:NADP+ oxidoreductase, EC 1.1.1.100, 2.3.1.85, 2.3.1.86
   NADP + (R)-3-Hydroxybutanoyl-[acyl-carrier protein] <=> NADPH + Acetoacetyl-ACP  (cytosol)
   Genes: DESTER_RS05205

9. fatty-acyl-ACP synthase (n-C14:0ACP), mitochondrial
   H2O + 2 NADP + CO2 + Myristoyl-ACP + ACP => 2 NADPH + 2 H+ + Dodecanoyl-ACP + Malonyl-acyl-carrierprotein-  (cytosol)

10. dodecanoyl-[acyl-carrier-protein]:malonyl-[acyl-carrier-protein] C-acyltransferase (decarboxylating), EC 2.3.1.179, 2.3.1.180, 2.3.1.41
   Dodecanoyl-ACP + Malonyl-acyl-carrierprotein- => CO2 + 3-oxotetradecanoyl-acp + ACP  (cytosol)
   Genes: DESTER_RS04530 and DESTER_RS02905

11. (3R)-3-Hydroxytetradecanoyl-[acyl-carrier-protein]:NADP+ oxidoreductase, EC 1.1.1.100, 2.3.1.85, 2.3.1.86
   NADP + HMA <=> NADPH + 3-oxotetradecanoyl-acp  (cytosol)
   Genes: DESTER_RS05205

12. hexanoyl-[acyl-carrier protein]:malonyl-[acyl-carrier-protein] C-acyltransferase (decarboxylating), EC 2.3.1.179, 2.3.1.180, 2.3.1.41
   H+ + Hexanoyl-ACP + Malonyl-acyl-carrierprotein- => CO2 + 3-oxooctanoyl-acp + ACP  (cytosol)
   Genes: DESTER_RS04530 and DESTER_RS02905

13. (3R)-3-Hydroxyoctanoyl-[acyl-carrier-protein]:NADP+ oxidoreductase, EC 1.1.1.100, 2.3.1.85, 2.3.1.86
   NADP + (R)-3-Hydroxyoctanoyl-[acyl-carrier protein] <=> NADPH + H+ + 3-oxooctanoyl-acp  (cytosol)
   Genes: DESTER_RS05205

14. Decanoyl-[acyl-carrier protein]:malonyl-[acyl-carrier-protein] C-acyltransferase (decarboxylating), EC 2.3.1.179, 2.3.1.180, 2.3.1.41
   Decanoyl-ACP + Malonyl-acyl-carrierprotein- => CO2 + 3-oxododecanoyl-acp + ACP  (cytosol)
   Genes: DESTER_RS04530 and DESTER_RS02905

15. (3R)-3-Hydroxydodecanoyl-[acyl-carrier-protein]:NADP+ oxidoreductase, EC 1.1.1.100, 2.3.1.85, 2.3.1.86
   NADP + D-3-Hydroxydodecanoyl-[acp] <=> NADPH + 3-oxododecanoyl-acp  (cytosol)
   Genes: DESTER_RS05205

16. Tetradecanoyl-[acyl-carrier protein]:malonyl-[acyl-carrier-protein] C-acyltransferase (decarboxylating), EC 2.3.1.179, 2.3.1.180, 2.3.1.41
   Myristoyl-ACP + Malonyl-acyl-carrierprotein- => CO2 + 3-oxohexadecanoyl-acp + ACP  (cytosol)
   Genes: DESTER_RS04530 and DESTER_RS02905

17. (3R)-3-Hydroxypalmitoyl-[acyl-carrier-protein]:NADP+ oxidoreductase, EC 1.1.1.100, 2.3.1.85, 2.3.1.86
   NADP + R-3-hydroxypalmitoyl-acyl-carrierprotein- <=> NADPH + 3-oxohexadecanoyl-acp  (cytosol)
   Genes: DESTER_RS05205

18. Octanoyl-[acyl-carrier protein]:malonyl-[acyl-carrier-protein] C-acyltransferase (decarboxylating), EC 2.3.1.179, 2.3.1.180, 2.3.1.41
   Octanoyl-ACP + Malonyl-acyl-carrierprotein- => CO2 + 3-oxodecanoyl-acp + ACP  (cytosol)
   Genes: DESTER_RS04530 and DESTER_RS02905

19. (3R)-3-Hydroxydecanoyl-[acyl-carrier-protein]:NADP+ oxidoreductase, EC 1.1.1.100, 2.3.1.85, 2.3.1.86
   NADP + (R)-3-Hydroxydecanoyl-[acyl-carrier protein] <=> NADPH + H+ + 3-oxodecanoyl-acp  (cytosol)
   Genes: DESTER_RS05205

20. fatty-acid--CoA ligase (hexadecenoate), peroxisomal
   ATP + CoA + hexadecenoate => PPi + AMP + Hexadecenoyl-CoA  (cytosol)
   Genes: DESTER_RS02250

21. Palmitate:CoA ligase (AMP-forming), EC 6.2.1.3
   ATP + CoA + Palmitate => PPi + AMP + H+ + Palmitoyl-CoA  (cytosol)
   Genes: DESTER_RS02250

Genes: DESTER_RS04530, DESTER_RS02905, DESTER_RS00275, DESTER_RS06910, DESTER_RS05550, DESTER_RS00280, DESTER_RS01475, DESTER_RS05205, DESTER_RS02250